One subsystem of AGORA2 Blautia nov ERR1204065, a genome-scale metabolic model of Blautia nov ERR1204065, version 2.01: 10 reactions and 9 genes.

reaction | equation | compartment | EC | gene rule | PMID
acyl-carrier protein synthase | apoprotein + CoA => acyl carrier protein + H+ + adenosine 3,5-bismonophosphate(4-) | cytosol | 2.7.8.7 | - | -
3-methyl-2-oxobutanoate hydroxymethyltransferase | 3-methyl-2-oxobutanoate + H2O + 5,10-Methylenetetrahydrofolate => 2-Dehydropantoate + 5,6,7,8-Tetrahydrofolate | cytosol | 2.1.2.11 | - | -
2 dehydropantoate 2 reductase | 2-Dehydropantoate + H+ + NADPH <=> NADP+ + (R)-Pantoate | cytosol | 1.1.1.169 | ERR1204065.contigs.RAST.CDS.929 or (ERR1204065.contigs.RAST.CDS.2914 or ERR1204065.contigs.RAST.CDS.2915 or ERR1204065.contigs.RAST.CDS.2010) | -
pantothenate synthase | beta-alanine + ATP + (R)-Pantoate => AMP + H+ + (R)-Pantothenate + Diphosphate | cytosol | 6.3.2.1 | ERR1204065.contigs.RAST.CDS.1867 | -
Pantothenate Kinase | ATP + (R)-Pantothenate => D-4-Phosphopantothenate + ADP + H+ | cytosol | 2.7.1.33 | ERR1204065.contigs.RAST.CDS.164 | -
Phosphopantothenate-Cysteine Ligase | D-4-Phosphopantothenate + ATP + L-cysteine => N-((R)-4-Phosphopantothenoyl)-L-cysteine + AMP + H+ + Diphosphate | cytosol | 6.3.2.-, 6.3.2.5 | ERR1204065.contigs.RAST.CDS.166 | -
Phosphopantothenoylcysteine Decarboxylase | N-((R)-4-Phosphopantothenoyl)-L-cysteine + H+ => CO2 + Pantetheine 4-phosphate | cytosol | 4.1.1.36 | ERR1204065.contigs.RAST.CDS.166 and ERR1204065.contigs.RAST.CDS.166 | -
Phosphopantetheine Adenylyltransferase (Ec 2.7.7.3) | ATP + H+ + Pantetheine 4-phosphate => Dephospho-CoA + Diphosphate | cytosol | - | ERR1204065.contigs.RAST.CDS.1151 | -
Dephospho Coenzyme A Kinase | ATP + Dephospho-CoA => ADP + CoA + H+ | cytosol | 2.7.1.24 | ERR1204065.contigs.RAST.CDS.1323 | -
(R)-4-Phosphopantothenate:L-Cysteine Ligase Ec:6.3.2.5 | D-4-Phosphopantothenate + CTP + L-cysteine => N-((R)-4-Phosphopantothenoyl)-L-cysteine + CMP + H+ + Diphosphate | cytosol | 6.3.2.5 | ERR1204065.contigs.RAST.CDS.166 | -

Subsystem: CoA synthesis